One subsystem of Path2Models BMID000000140650, a genome-scale metabolic model of Chloroflexus aurantiacus (strain ATCC 29364 / DSM 637 / Y-400-fl): 4 reactions and 8 genes.
The model assigns no subsystems; reactions are grouped by the KEGG pathway of their KEGG reaction, so a group may be only a fragment of its pathway. Arrows are two-way because the pipeline did not curate directions.

- (R)-3-hydroxybutanoate + NAD(+) ⇌ H(+) + NADH(2-) + acetoacetate in the intracellular. (R)-3-Hydroxybutanoate:NAD+ oxidoreductase (EC 1.1.1.30), encoded by Chy400_3201 or MetaCyc_GHIY_3248_MONOMER.
- acetoacetate + acetyl-CoA(4-) ⇌ (3S)-3-hydroxy-3-methylglutaryl-CoA(5-) in the intracellular. (S)-3-hydroxy-3-methylglutaryl-CoA acetoacetate-lyase (acetyl-CoA-forming) (EC 4.1.3.4), encoded by Chy400_0397 or Chy400_2438.
- H(+) + CoA + (3S)-3-hydroxy-3-methylglutaryl-CoA(5-) ⇌ acetoacetyl-CoA(4-) + H2O + acetyl-CoA(4-) in the intracellular. acetyl-CoA:acetoacetyl-CoA C-acetyltransferase (thioester-hydrolysing, carboxymethyl-forming) (EC 2.3.3.10, 4.1.3.5), encoded by Chy400_0250.
- CoA + acetoacetyl-CoA(4-) ⇌ 2 acetyl-CoA(4-) in the intracellular. Acetyl-CoA:acetyl-CoA C-acetyltransferase (EC 2.3.1.16, 2.3.1.9), encoded by Chy400_0249 or Chy400_1584 or Chy400_1673.

Genes: Chy400_0249, Chy400_1584, Chy400_1673, Chy400_0250, Chy400_0397, Chy400_2438, Chy400_3201, MetaCyc_GHIY_3248_MONOMER

Subsystem: Synthesis and degradation of ketone bodies